Paracoccus_newNamespaces_cFBA (Riemer1818/cattlelyst_models_2021): Porphyrin and chlorophyll metabolism
Organism: Paracoccus denitrificans
40 reactions and 23 genes.
The model file names no subsystems; reactions are grouped by the subsystem or pathway that their identifiers have in BiGG, VMH, KEGG or MetaCyc, so a group may be only a fragment of its pathway.

1. Uroporphyrinogen I carboxy-lyase, EC 4.1.1.37
   4 H+ + UroporphyrinogenI <=> 4 CO2 + CoproporphyrinogenI  (cytosol)
   Genes: fig|266.10.peg.3210

2. 5 aminolevulinate hydro lyase adding 5 aminolevulinate and cyclizing porphobilinogen forming, EC 4.2.1.24
   2 5-Aminolevulinate => H+ + 2 H2O + Porphobilinogen  (cytosol)
   Genes: fig|266.10.peg.3819

3. porphobilinogen 4 2 carboxyethyl 3 carboxymethylpyrrol 2 ylmethyltransferase hydrolysing, EC 2.5.1.61, 4.3.1.8
   H2O + 4 Porphobilinogen => 4 NH3 + Hydroxymethylbilane  (cytosol)
   Genes: fig|266.10.peg.3209

4. Hydroxymethylbilane hydro-lyase(cyclizing), EC 4.2.1.75
   Hydroxymethylbilane <=> H2O + UroporphyrinogenIII  (cytosol)
   Genes: fig|266.10.peg.2728 or fig|266.10.peg.1893

5. Uroporphyrinogen-III carboxy-lyase, EC 4.1.1.37
   4 H+ + UroporphyrinogenIII <=> 4 CO2 + CoproporphyrinogenIII  (cytosol)
   Genes: fig|266.10.peg.3210

6. coproporphyrinogen III S adenosyl L methionine oxidoreductasedecarboxylating, EC 1.3.98.3, 1.3.99.22
   2 S-Adenosyl-L-methionine + CoproporphyrinogenIII <=> 2 L-Methionine + 2 5'-Deoxyadenosine + 2 CO2 + ProtoporphyrinogenIX  (cytosol)
   Genes: fig|266.10.peg.1497

7. Coproporphyrinogen:oxygen oxidoreductase(decarboxylating), EC 1.3.3.3
   2 H+ + O2 + CoproporphyrinogenIII <=> 2 H2O + 2 CO2 + ProtoporphyrinogenIX  (cytosol)
   Genes: fig|266.10.peg.1597

8. Protoporphyrinogen-IX:oxygen oxidoreductase, EC 1.3.3.4
   3 O2 + 2 ProtoporphyrinogenIX => 6 H2O + 2 Protoporphyrin  (cytosol)
   Genes: unknown gene

9. protoheme ferro lyase protoporphyrin forming, EC 4.99.1.1
   Protoporphyrin + Fe2+ <=> 2 H+ + Heme  (cytosol)
   Genes: fig|266.10.peg.2297

10. precorrin-8X methylmutase, EC 5.4.1.2, 5.4.99.60
   2 H+ + Cobalt-precorrin 8 <=> Cobyrinate  (cytosol)
   Genes: fig|266.10.peg.3579

11. cobalt precorrin 5A acylhydrolase, EC 3.7.1.12
   H2O + Cobalt-precorrin 5 <=> Acetaldehyde + Cobalt-precorrin 5B  (cytosol)
   Genes: fig|266.10.peg.1150

12. ATP:cobinamide Cobeta-adenosyltransferase, EC 2.5.1.17
   H+ + ATP + Cobinamide <=> Triphosphate + Adenosyl cobinamide  (cytosol)
   Genes: fig|266.10.peg.2353

13. ATP:cob(I)yrinic acid-a,c-diamide Cobeta-adenosyltransferase, EC 2.5.1.17
   H+ + ATP + Cob(I)yrinate diamide <=> Triphosphate + Adenosyl cobyrinate diamide  (cytosol)
   Genes: fig|266.10.peg.2353

14. adenosylcobyric acid synthase (glutamine-hydrolysing), EC 6.3.5.10
   4 ATP + 4 H2O + Adenosyl cobyrinate diamide + 4 L-Glutamine <=> 4 H+ + 4 ADP + 4 Phosphate + 4 L-Glutamate + Adenosylcobyric acid  (cytosol)
   Genes: fig|266.10.peg.2809

15. L-Glutamate:tRNA(Glu) ligase (AMP-forming), EC 6.1.1.17, 6.1.1.24
   ATP + L-Glutamate + tRNA-Glu => PPi + H+ + AMP + L-Glutamyl-tRNA-Glu  (cytosol)
   Genes: fig|266.10.peg.2805

16. adenosylcobyric acid:(R)-1-aminopropan-2-yl phosphate ligase, EC 6.3.1.10
   ATP + (R)-1-Aminopropan-2-yl phosphate + Adenosylcobyric acid <=> H+ + ADP + Phosphate + Adenosyl cobinamide phosphate  (cytosol)
   Genes: fig|266.10.peg.3208

17. Adenosyl cobinamide kinase, EC 2.7.1.156
   ATP + Adenosyl cobinamide <=> H+ + ADP + Adenosyl cobinamide phosphate  (cytosol)
   Genes: fig|266.10.peg.1680

18. Adenosyl cobinamide phosphate guanyltransferase, EC 2.7.7.62
   GTP + Adenosyl cobinamide phosphate <=> PPi + H+ + Adenosylcobinamide-GDP  (cytosol)
   Genes: fig|266.10.peg.1680

19. Adenosylcobalamin 5'-phosphate synthase, EC 2.7.8.26
   Adenosylcobinamide-GDP + alpha-Ribazole <=> H+ + GMP + Calomide  (cytosol)
   Genes: fig|266.10.peg.1682

20. rxn04413, EC 2.7.1.156
   GTP + Adenosyl cobinamide <=> H+ + GDP + Adenosyl cobinamide phosphate  (cytosol)
   Genes: fig|266.10.peg.1680

21. adenosylcobinamide amidohydrolase, EC 3.5.1.90
   Adenosylcobyric acid + 1-Aminopropan-2-ol => H2O + Adenosyl cobinamide  (cytosol)
   Genes: fig|266.10.peg.4757 Closed in the default model.

22. adenosylcobyric acid:(R)-1-aminopropan-2-ol ligase (ADP-forming), EC 6.3.1.10
   ATP + Adenosylcobyric acid + 1-Aminopropan-2-ol <=> H+ + ADP + Phosphate + Adenosyl cobinamide  (cytosol)
   Genes: fig|266.10.peg.3208

23. Nicotinate nucleotide dimethylbenzimidazole phospho D ribosyltransferase, EC 2.4.2.21
   Nicotinate ribonucleotide + Dimethylbenzimidazole <=> H+ + Niacin + alpha-Ribazole 5'-phosphate  (cytosol)
   Genes: fig|266.10.peg.1681

24. alpha-ribazole 5-phosphate phosphatase, EC 3.1.3.73
   H2O + alpha-Ribazole 5'-phosphate => Phosphate + alpha-Ribazole  (cytosol)
   Genes: fig|266.10.peg.3207

25. S-Adenosyl-L-methionine:uroporphyrin-III C-methyltransferase, EC 1.3.1.76
   NAD + Precorrin 2 => 2 H+ + NADH + Sirohydrochlorin  (cytosol)
   Genes: unknown gene

26. S-Adenosyl-L-methionine:uroporphyrin-III C-methyltransferase, EC 4.99.1.4
   Fe2+ + Sirohydrochlorin => 2 H+ + Siroheme  (cytosol)
   Genes: unknown gene

27. Fe(II):oxygen oxidoreductase, EC 1.16.3.1
   2 H2O + 4 fe3 => 4 H+ + O2 + 4 Fe2+  (cytosol)
   Genes: unknown gene

28. S-Adenosyl-L-methionine:precorrin-4 C20-methyltransferase, EC 2.1.1.130
   S-Adenosyl-L-methionine + Precorrin 2 <=> H+ + S-Adenosyl-homocysteine + Precorrin 3A  (cytosol)

29. S-Adenosyl-L-methionine:precorrin-3B C17-methyltransferase, EC 2.1.1.131
   S-Adenosyl-L-methionine + Precorrin 3B <=> 2 H+ + S-Adenosyl-homocysteine + Precorrin 4  (cytosol)

30. S-adenosyl-L-methionine:precorrin-4 C11 methyltransferase, EC 2.1.1.133
   S-Adenosyl-L-methionine + Precorrin 4 <=> H+ + S-Adenosyl-homocysteine + Precorrin 5  (cytosol)

31. precorrin-6A synthase (deacetylating), EC 2.1.1.152
   H2O + S-Adenosyl-L-methionine + Precorrin 5 <=> 2 H+ + S-Adenosyl-homocysteine + Acetate + Precorrin 6A  (cytosol)

32. S-Adenosyl-L-methionine:1-precorrin-6Y C5,15-methyltransferase (C-12-decarboxylating), EC 2.1.1.132
   S-Adenosyl-L-methionine + Precorrin 6B <=> 2 H+ + CO2 + 2 S-Adenosyl-homocysteine + Precorrin 8  (cytosol)

33. Precorrin 8X 11,12-methylmutase, EC 5.4.1.2, 5.4.99.61
   3 H+ + Precorrin 8 <=> Hydrogenobyrinate  (cytosol)
   Genes: fig|266.10.peg.3579

34. S-Adenosyl-L-methionine:1-precorrin-6Y C5,15-methyltransferase (C-12-decarboxylating), EC 6.3.5.9
   ATP + H2O + 2 L-Glutamine + Hydrogenobyrinate => 2 H+ + 2 ADP + 2 Phosphate + 2 L-Glutamate + Hydrogenobyrinate diamide  (cytosol)

35. hydrogenobyrinic acid a c diamide cobalt cobalt ligase ADP forming, EC 6.6.1.2
   ATP + H2O + Co2+ + Hydrogenobyrinate diamide <=> 2 H+ + ADP + Phosphate + Cob(II)yrinate diamide  (cytosol)
   Genes: fig|266.10.peg.4963 or fig|266.10.peg.4965

36. cob(II)yrinic acid-a,c-diamide:FMN oxidoreductase, EC 1.16.8.1
   2 Cob(II)yrinate diamide + FMNH2 <=> 3 H+ + 2 Cob(I)yrinate diamide + FMN  (cytosol)
   Genes: fig|266.10.peg.2355

37. precorrin-6Y:NADP+ oxidoreductase, EC 1.3.1.54
   NADP + Precorrin 6B <=> 2 H+ + NADPH + Precorrin 6A  (cytosol)

38. precorrin-3A,NADH:oxygen oxidoreductase (20-hydroxylating), EC 1.14.13.83
   2 H+ + NADH + O2 + Precorrin 3A => H2O + Precorrin 3B  (cytosol)

39. ATP:L-threonine O-phosphotransferase, EC 2.7.1.-, 2.7.1.177
   ATP + L-Threonine => H+ + ADP + L-Threonine phosphate  (cytosol)

40. L-threonine-O-3-phosphate carboxy-lyase, EC 4.1.1.81
   H+ + L-Threonine phosphate => CO2 + (R)-1-Aminopropan-2-yl phosphate  (cytosol)
   Genes: fig|266.10.peg.4974

Genes: fig|266.10.peg.3210, fig|266.10.peg.3208, fig|266.10.peg.3209, fig|266.10.peg.2728, fig|266.10.peg.1893, fig|266.10.peg.2353, fig|266.10.peg.2805, fig|266.10.peg.3819, fig|266.10.peg.4974, fig|266.10.peg.1680, fig|266.10.peg.2809, fig|266.10.peg.3579, fig|266.10.peg.1497, fig|266.10.peg.1150, fig|266.10.peg.4963, fig|266.10.peg.4965, fig|266.10.peg.2355, fig|266.10.peg.3207, fig|266.10.peg.1597, fig|266.10.peg.1682, fig|266.10.peg.4757, fig|266.10.peg.1681, fig|266.10.peg.2297